Methane metabolism in Vibrio parahaemolyticus BB22OP
Subsystem of AGORA2 Vibrio parahaemolyticus BB22OP, a genome-scale metabolic model of Vibrio parahaemolyticus BB22OP, version 2.01. It holds 5 reactions and 4 genes.

reaction | equation | compartment | EC | gene rule | PMID
FALDGAT: alpha,beta-Dihydroxyethyl-TPP:formaldehyde glycolaldehydetransferase | alpha,beta-Dihydroxyethyl-ThDP + formaldehyde <=> glycerone + H+ + Thiamine diphosphate | cytosol | - | WP_015296331.1 | -
X5PGAT: D-Xylulose-5-phosphate:formaldehyde glycolaldehydetransferase | formaldehyde + D-xylulose 5-phosphate(2-) <=> glycerone + Glyceraldehyde 3-phosphate | cytosol | - | WP_015296331.1 | -
FALDH2: formaldehyde dehydrogenase | hydroxymethylglutathione + NAD+ <=> S-formylglutathionate(1-) + H+ + NADH | cytosol | 1.1.1, 1.1.1.284 | WP_005464962.1 or VPBB_RS15545 | -
SHMGTyOX: S-(hydroxymethyl)glutathione:NADP+ oxidoreductase | S-(hydroxymethyl)glutathione(1-) + NADP+ <=> S-formylglutathionate(1-) + H+ + NADPH | cytosol | 1.1.1.284 | VPBB_RS15545 or WP_005464962.1 | -
MTHMOR: 5,10-Methylenetetrahydromethanopterin: NADP+ Oxidoreductase | 5,10-Methylenetetrahydromethanopterin + NADP+ <=> 5,10-Methenyl-5,6,7,8-tetrahydromethanopterin + NADPH | cytosol | - | WP_005467523.1 | -